# Fluorobenzoate degradation - Metallosphaera sedula Ron 12/II
KEGG pathway mpru00364
Organism: Metallosphaera sedula Ron 12/II (Prokaryotes > Archaea > Thermoproteota > Metallosphaera)
The steps and any description are KEGG's general ones. This genome's genes are matched to them by orthology.
Class: Metabolism > Xenobiotics biodegradation and metabolism

## Reactions
- 2-Bromomaleylacetate => 2-Maleylacetate. 2-Bromomaleylacetate + NADH + H+ <=> 2-Maleylacetate + NAD+ + Bromide (R07781, EC 1.3.1.32). Catalysed by maleylacetate reductase: DFR88_01210.
- 5-Fluoromuconolactone => 2-Maleylacetate. 5-Fluoromuconolactone + H2O <=> 2-Maleylacetate + Hydrofluoric acid (R08120, EC 3.1.1.45). Catalysed by carboxymethylenebutenolidase: DFR88_11905.
- 4-Fluoromuconolactone => 2-Maleylacetate. 4-Fluoromuconolactone + H2O <=> 2-Maleylacetate + Hydrofluoric acid (R08121, EC 3.1.1.45). Catalysed by carboxymethylenebutenolidase: DFR88_11905.
